# Other glycan degradation - Cutibacterium acnes KPA171202
KEGG pathway pac00511
Organism: Cutibacterium acnes KPA171202 (Prokaryotes > Bacteria > Actinomycetota > Cutibacterium)
The steps and any description are KEGG's general ones. This genome's genes are matched to them by orthology.
Class: Metabolism > Glycan biosynthesis and metabolism

## Genes
* PPA0684: sialidase B [K01186; EC 3.2.1.18]
* PPA0685: sialidase A precursor [K01186; EC 3.2.1.18]
* PPA1560: sialidase precursor [K01186; EC 3.2.1.18]
* PPA1700: beta-galactosidase [K01190; EC 3.2.1.23]
* PPA0066: glycosyl hydrolase [K12373; EC 3.2.1.52]
* PPA1820: beta-galactosidase fused to beta-N-acetylhexosaminidase [K12373; EC 3.2.1.52]
* PPA0062: glycosyl hydrolase [K01191; EC 3.2.1.24]
* PPA1459: alpha-mannosidase [K01191; EC 3.2.1.24]
* PPA1033: beta-mannosidase [K01192; EC 3.2.1.25]
* PPA0607: glycosyl hydrolase, putative alpha-L-fucosidase [K01206; EC 3.2.1.51]
* PPA2070: alpha-L-fucosidase precursor [K01206; EC 3.2.1.51]
* PPA0089: conserved protein, glycosyl hydrolase family [K15923; EC 3.2.1.51]
